Cardiolipin Biosynthesis CL(10:0/16:0/a-21:0/a-21:0) (SMP0178279, PW179971)

Organism: Homo sapiens
Category: Metabolic

Reactions among these elements:
1. Dihydroxyacetone phosphate + NADH => Glycerol 3-phosphate + NAD; catalysed by Glycerol-3-phosphate dehydrogenase [NAD(+)], cytoplasmic (GPD1)
2. Decanoyl-CoA + Glycerol 3-phosphate => Coenzyme A + LysoPA(10:0/0:0); catalysed by Glycerol-3-phosphate acyltransferase (GPAM), glycerol-3-phosphate acyltransferase

Proteins:
Glycerol-3-phosphate dehydrogenase [NAD(+)], cytoplasmic (GPD1, P21695); 1-Acyl-sn-glycerol-3-phosphate acyltransferase epsilon (AGPAT5, Q9NUQ2); Phosphatidate cytidylyltransferase 2 (CDS2, O95674); CDP-diacylglycerol--glycerol-3-phosphate 3-phosphatidyltransferase, mitochondrial (PGS1, Q32NB8); Phosphatidylglycerophosphatase and protein-tyrosine phosphatase 1 (PTPMT1, Q8WUK0); Cardiolipin synthase (CRLS1, Q9UJA2); Glycerol-3-phosphate acyltransferase

Genes in the diagram:
GPAM

Metabolites:
CDP-DG(10:0/16:0); CDP-DG(a-21:0/a-21:0); Coenzyme A; Cytidine monophosphate; Cytidine triphosphate; Decanoyl-CoA; Dihydroxyacetone phosphate; Glycerol 3-phosphate; Hydrogen Ion; LysoPA(10:0/0:0); NAD; NADH; PA(10:0/16:0); PG(16:0/16:0); PGP(10:0/16:0); Phosphate; Pyrophosphate; Water

Summary:
Cardiolipin (CL) is an important component of the inner mitochondrial membrane where it constitutes about 20% of the total lipid composition. It is essential for the optimal function of numerous enzymes that are involved in mitochondrial energy metabolism (Wikipedia). Cardiolipin biosynthesis occurs mainly in the mitochondria, but there also exists an alternative synthesis route for CDP-diacylglycerol that takes place in the endoplasmic reticulum. This second route may supplement this pathway. All membrane-localized enzymes are coloured dark green in the image. First, dihydroxyacetone phosphate (or glycerone phosphate) from glycolysis is used by the cytosolic enzyme glycerol-3-phosphate dehydrogenase [NAD(+)] to synthesize sn-glycerol 3-phosphate. Second, the mitochondrial outer membrane enzyme glycerol-3-phosphate acyltransferase esterifies an acyl-group to the sn-1 position of sn-glycerol 3-phosphate to form 1-acyl-sn-glycerol 3-phosphate (lysophosphatidic acid or LPA). Third, the enzyme 1-acyl-sn-glycerol-3-phosphate acyltransferase converts LPA into phosphatidic acid (PA or 1,2-diacyl-sn-glycerol 3-phosphate) by esterifying an acyl-group to the sn-2 position of the glycerol backbone. PA is then transferred to the inner mitochondrial membrane to continue cardiolipin synthesis. Fourth, magnesium-dependent phosphatidate cytidylyltransferase catalyzes the conversion of PA into CDP-diacylglycerol. Fifth, CDP-diacylglycerol--glycerol-3-phosphate 3-phosphatidyltransferase synthesizes phosphatidylglycerophosphate (PGP). Sixth, phosphatidylglycerophosphatase and protein-tyrosine phosphatase dephosphorylates PGP to form phosphatidylglycerol (PG). Last, cardiolipin synthase catalyzes the synthesis of cardiolipin by transferring a phosphatidyl group from a second CDP-diacylglycerol to PG. It requires a divalent metal cation cofactor.

References:
PMID 16678169, PMID 21173190, PMID 22409430, PMID 18238778, PMID 16460752, PMID 24549054, PMID 7772607, PMID 14702039, PMID 17974005